A KEGG organism pathway
Organism: Selenomonas sp. TAMA-11512 (Prokaryotes > Bacteria > other Bacillota > Selenomonas)
Derived from the reference map by orthology, which does not show that the pathway is active here.
Only part of this genome's gene assignments is listed here.

[Reactions]
D-Glucose 1-phosphate => dTDP-glucose. dTTP + D-Glucose 1-phosphate <=> Diphosphate + dTDP-glucose (R02328, EC 2.7.7.24). Catalysed by glucose-1-phosphate thymidylyltransferase: rfbA (TAMA11512_11440).
dTDP-glucose => dTDP-4-oxo-6-deoxy-D-glucose. dTDP-glucose <=> dTDP-4-oxo-6-deoxy-D-glucose + H2O (R06513, EC 4.2.1.46). Catalysed by dTDP-glucose 4,6-dehydratase: rfbB (TAMA11512_11460).

The pathway described above: Acarbose and validamycin biosynthesis - Selenomonas sp. TAMA-11512
KEGG pathway selm00525
Class: Metabolism > Biosynthesis of other secondary metabolites
